Pathway: Pentose and glucuronate interconversions - Corynebacterium ulcerans BR-AD22
KEGG pathway cul00040
Organism: Corynebacterium ulcerans BR-AD22 (Prokaryotes > Bacteria > Actinomycetota > Corynebacterium)
The steps and any description are KEGG's general ones. This genome's genes are matched to them by orthology.
Class: Metabolism > Carbohydrate metabolism

[Reactions]
  UDP-glucose <=> UDP-glucuronate. UDP-glucose + H2O + 2 NAD+ <=> UDP-glucuronate + 2 NADH + 2 H+ (R00286, EC 1.1.1.22). Catalysed by UDPglucose 6-dehydrogenase: udgA (CULC22_02160).
  D-Glucose 1-phosphate => UDP-glucose. UTP + D-Glucose 1-phosphate <=> Diphosphate + UDP-glucose (R00289, EC 2.7.7.9). Catalysed by UTP--glucose-1-phosphate uridylyltransferase: galU (CULC22_00723).
  D-Ribulose 5-phosphate <=> D-Xylulose 5-phosphate (R01529, EC 5.1.3.1). Catalysed by ribulose-phosphate 3-epimerase: rpe (CULC22_01232).

[Compounds on the reference map, across all species]
Pyruvate; 2-Oxoglutarate; UDP-glucose; D-Glucose 1-phosphate; Glycerone phosphate; Glycerol; UDP-glucuronate; D-Xylose; D-Glucuronate; D-Ribulose 5-phosphate; 2-Dehydro-3-deoxy-D-gluconate; D-Arabinose; D-Xylulose 5-phosphate; L-Arabinose; Glycolaldehyde; D-Ribulose; D-Xylulose; L-Xylulose; D-Galacturonate; Xylitol; 2,5-Dioxopentanoate; Pectate; Ribitol; D-Lyxose; D-Xylonate; L-Ribulose; D-Mannonate; L-Arabitol; D-Tagaturonate; 3-Dehydro-L-gulonate; Pectin; CDP-ribitol; L-Gulonate; D-Altronate; D-Fructuronate; D-Ribitol 5-phosphate; L-Ribulose 5-phosphate; L-Lyxose; D-Arabitol; D-Xylonolactone; Digalacturonate; L-Glyceraldehyde; D-Xylono-1,4-lactone; beta-D-Glucuronoside; L-Xylulose 5-phosphate; 2-Dehydro-3-deoxy-D-xylonate; 5-Dehydro-4-deoxy-D-glucuronate; (4S)-4,6-Dihydroxy-2,5-dioxohexanoate; (4R,5S)-4,5,6-Trihydroxy-2,3-dioxohexanoate; D-Glucuronate 1-phosphate; L-Xylonate; L-Lyxonate; 4-(4-Deoxy-alpha-D-gluc-4-enuronosyl)-D-galacturonate; L-Xylulose 1-phosphate; 3-Dehydro-L-gulonate 6-phosphate; L-Galactonate; 2-Dehydro-3-deoxy-L-galactonate; 3,6-Anhydro-alpha-L-galactopyranose; 3,6-Anhydro-L-galactonate; D-Ribulose 1-phosphate; 4-Deoxy-L-threo-hex-4-enopyranuronate

[Related pathways]
  Glycolysis / Gluconeogenesis; Citrate cycle (TCA cycle); Pentose phosphate pathway; Galactose metabolism; Ascorbate and aldarate metabolism; Amino sugar and nucleotide sugar metabolism; Glycerolipid metabolism; Inositol phosphate metabolism; Riboflavin metabolism
